One subsystem of Path2Models BMID000000140381, a genome-scale metabolic model of Leptothrix cholodnii (strain ATCC 51168 / LMG 8142 / SP-6): 19 reactions and 26 genes.
The model assigns no subsystems; reactions are grouped by the KEGG pathway of their KEGG reaction, so a group may be only a fragment of its pathway. Arrows are two-way because the pipeline did not curate directions.

1. butanoyl-CoA:acetyl-CoA C-butanoyltransferase, EC 2.3.1.155, 2.3.1.16, 2.3.1.9
   CoA + 3-oxohexanoyl-CoA <-> acetyl-CoA(4-) + butanoyl-CoA  (intracellular)
   Genes: Lcho_0040 or Lcho_1198 or Lcho_2086 or Lcho_2370 or Lcho_3854 or Lcho_4205 or Lcho_4030

2. Hexanoyl-CoA:acetyl-CoA C-acyltransferase, EC 2.3.1.155, 2.3.1.16, 2.3.1.9
   CoA + 3-oxooctanoyl-CoA <-> acetyl-CoA(4-) + hexanoyl-CoA  (intracellular)
   Genes: Lcho_4030

3. Octanoyl-CoA:acetyl-CoA C-acyltransferase, EC 2.3.1.155, 2.3.1.16, 2.3.1.9
   CoA + 3-oxodecanoyl-CoA <-> acetyl-CoA(4-) + octanoyl-CoA(4-)  (intracellular)
   Genes: Lcho_4030

4. Decanoyl-CoA:acetyl-CoA C-acyltransferase, EC 2.3.1.155, 2.3.1.16, 2.3.1.9
   CoA + 3-oxolauroyl-CoA <-> acetyl-CoA(4-) + decanoyl-CoA  (intracellular)
   Genes: Lcho_4030

5. Lauroyl-CoA:acetyl-CoA C-acyltransferase, EC 2.3.1.155, 2.3.1.16, 2.3.1.9
   CoA + 3-oxotetradecanoyl-CoA <-> acetyl-CoA(4-) + lauroyl-CoA(4-)  (intracellular)
   Genes: Lcho_4030

6. myristoyl-CoA:acetylCoA C-myristoyltransferase, EC 2.3.1.155, 2.3.1.16, 2.3.1.9
   CoA + 3-oxopalmitoyl-CoA(4-) <-> acetyl-CoA(4-) + myristoyl-CoA(4-)  (intracellular)
   Genes: Lcho_4030

7. (S)-hydroxyhexanoyl-CoA:NAD+ oxidoreductase, EC 1.1.1.211, 1.1.1.35
   H(+) + NADH(2-) + 3-oxohexanoyl-CoA <-> (S)-3-hydroxyhexanoyl-CoA + NAD(+)  (intracellular)
   Genes: Lcho_0845 or Lcho_4031

8. (S)-Hydroxyhexanoyl-CoA hydro-lyase, EC 4.2.1.-, 4.2.1.17, 4.2.1.74
   H2O + trans-hex-2-enoyl-CoA <-> (S)-3-hydroxyhexanoyl-CoA  (intracellular)
   Genes: Lcho_1190

9. (S)-hydroxyoctanoyl-CoA:NAD+ oxidoreductase, EC 1.1.1.211, 1.1.1.35
   H(+) + NADH(2-) + 3-oxooctanoyl-CoA <-> (S)-3-hydroxyoctanoyl-CoA + NAD(+)  (intracellular)
   Genes: Lcho_0845 or Lcho_4031

10. (S)-Hydroxyoctanoyl-CoA hydro-lyase, EC 4.2.1.17, 4.2.1.74
   H2O + trans-oct-2-enoyl-CoA <-> (S)-3-hydroxyoctanoyl-CoA  (intracellular)
   Genes: Lcho_1190

11. (S)-hydroxydecanoyl-CoA:NAD+ oxidoreductase, EC 1.1.1.211, 1.1.1.35
   H(+) + NADH(2-) + 3-oxodecanoyl-CoA <-> (S)-3-hydroxydecanoyl-CoA + NAD(+)  (intracellular)
   Genes: Lcho_0845 or Lcho_4031

12. (S)-Hydroxydecanoyl-CoA hydro-lyase, EC 4.2.1.17, 4.2.1.74
   H2O + trans-dec-2-enoyl-CoA <-> (S)-3-hydroxydecanoyl-CoA  (intracellular)
   Genes: Lcho_1190 or MetaCyc_GHYL_266_MONOMER or MetaCyc_GHYL_1005_MONOMER or MetaCyc_GHYL_1207_MONOMER or MetaCyc_GHYL_1213_MONOMER or MetaCyc_GHYL_1309_MONOMER or MetaCyc_GHYL_2109_MONOMER or MetaCyc_GHYL_2151_MONOMER or MetaCyc_GHYL_2442_MONOMER or MetaCyc_GHYL_2490_MONOMER or MetaCyc_GHYL_3616_MONOMER or MetaCyc_GHYL_3710_MONOMER or MetaCyc_GHYL_4084_MONOMER

13. (S)-3-hydroxydodecanoyl-CoA:NAD+ oxidoreductase, EC 1.1.1.211, 1.1.1.35
   H(+) + NADH(2-) + 3-oxolauroyl-CoA <-> (S)-3-hydroxylauroyl-CoA + NAD(+)  (intracellular)
   Genes: Lcho_0845 or Lcho_4031

14. (S)-3-Hydroxydodecanoyl-CoA hydro-lyase, EC 4.2.1.17, 4.2.1.74
   H2O + trans-dodec-2-enoyl-CoA(4-) <-> (S)-3-hydroxylauroyl-CoA  (intracellular)
   Genes: Lcho_1190

15. (S)-3-Hydroxytetradecanoyl-CoA:NAD+ oxidoreductase, EC 1.1.1.211, 1.1.1.35
   H(+) + NADH(2-) + 3-oxotetradecanoyl-CoA <-> (S)-3-hydroxytetradecanoyl-CoA + NAD(+)  (intracellular)
   Genes: Lcho_0845 or Lcho_4031

16. (S)-3-Hydroxytetradecanoyl-CoA hydro-lyase, EC 4.2.1.17, 4.2.1.74
   H2O + trans-tetradec-2-enoyl-CoA <-> (S)-3-hydroxytetradecanoyl-CoA  (intracellular)
   Genes: Lcho_1190

17. (S)-3-Hydroxyhexadecanoyl-CoA:NAD+ oxidoreductase, EC 1.1.1.211, 1.1.1.35
   H(+) + NADH(2-) + 3-oxopalmitoyl-CoA(4-) <-> NAD(+) + (S)-3-hydroxypalmitoyl-CoA  (intracellular)
   Genes: Lcho_0845 or Lcho_4031

18. (S)-3-Hydroxyhexadecanoyl-CoA hydro-lyase, EC 4.2.1.17, 4.2.1.74
   H2O + (E)-hexadec-2-enoyl-CoA <-> (S)-3-hydroxypalmitoyl-CoA  (intracellular)
   Genes: Lcho_1190

19. Palmitoyl-CoA hydrolase, EC 3.1.2.2, 3.1.2.22
   H2O + palmitoyl-CoA <-> H(+) + palmitate + CoA  (intracellular)
   Genes: Lcho_4027 or Lcho_1901 or Lcho_0424 or Lcho_3434

Subsystem: Fatty acid elongation